One subsystem of 1203566.0 (lanl/friendlyNets), a genome-scale metabolic model of Corynebacterium sp. KPL1859: 12 reactions and 8 genes.
The model file names no subsystems; reactions are grouped by the subsystem or pathway that their identifiers have in BiGG, VMH, KEGG or MetaCyc, so a group may be only a fragment of its pathway.

reaction | equation | compartment | EC | gene rule | PMID
N-Succinyl-L-2,6-diaminoheptanedioate:2-oxoglutarate amino-transferase | N-Succinyl-L-2,6-diaminopimelate + 2-Oxoglutarate <=> N-Succinyl-L-2-amino-6-oxopimelate + L-Glutamate | cytosol | 2.6.1.17 | ERS76599.1 | -
N-Succinyl-LL-2,6-diaminoheptanedioate amidohydrolase | H2O + N-Succinyl-L-2,6-diaminopimelate <=> Succinate + LL-2,6-Diaminopimelate | cytosol | 3.5.1.18 | ERS76609.1 | -
LL-2,6-Diaminoheptanedioate 2-epimerase | LL-2,6-Diaminopimelate <=> meso-2,6-Diaminopimelate | cytosol | 5.1.1.7 | ERS80399.1 | -
meso-2,6-diaminoheptanedioate carboxy-lyase (L-lysine-forming) | H+ + meso-2,6-Diaminopimelate => CO2 + L-Lysine | cytosol | 4.1.1.20 | ERS76347.1 | -
UDP-N-acetylmuramoyl-L-alanyl-D-glutamate:(L)-meso-2,6-diaminoheptanedioate gamma-ligase (ADP-forming) | ATP + meso-2,6-Diaminopimelate + UDP-N-acetylmuramoyl-L-alanyl-D-glutamate => ADP + Phosphate + H+ + UDP-N-acetylmuramoyl-L-alanyl-D-gamma-glutamyl-meso-2-6-diaminopimelate | cytosol | 6.3.2.13 | - | -
UDP-N-acetylmuramoyl-L-alanyl-D-glutamyl-meso-2,6-diaminoheptanedioate:D-alanyl-D-alanine ligase(ADP-forming) | UDP-N-acetylmuramoyl-L-alanyl-D-gamma-glutamyl-meso-2-6-diaminopimelate + ATP + Ala-Ala => ADP + Phosphate + H+ + UDP-N-acetylmuramoyl-L-alanyl-D-glutamyl-6-carboxy-L-lysyl-D-alanyl- D-alanine | cytosol | 6.3.2.10, 6.3.2.15 | ERS80568.1 | -
L-aspartate-4-semialdehyde hydro-lyase [adding pyruvate and cyclizing; (2S,4S)-4-hydroxy-2,3,4,5-tetrahydrodipicolinate-forming] | Pyruvate + L-Aspartate4-semialdehyde <=> (2S,4S)-4-Hydroxy-2,3,4,5-tetrahydrodipicolinate + H2O + H+ | cytosol | 4.3.3.7 | ERS80421.1 | -
2,3,4,5-tetrahydrodipicolinate:NADP+ 4-oxidoreductase | H2O + NADP + tetrahydrodipicolinate <=> NADPH + H+ + (2S,4S)-4-Hydroxy-2,3,4,5-tetrahydrodipicolinate | cytosol | - | ERS80423.1 | -
2,3,4,5-tetrahydrodipicolinate:NAD+ 4-oxidoreductase | H2O + NAD + tetrahydrodipicolinate <=> NADH + H+ + (2S,4S)-4-Hydroxy-2,3,4,5-tetrahydrodipicolinate | cytosol | 1.17.1.8 | ERS80423.1 | -
rxn03012 | L-2-Amino-6-oxopimelate => H2O + H+ + tetrahydrodipicolinate | cytosol | 3.5.99.- | - | -
Succinyl-CoA:2,3,4,5-tetrahydropyridine-2,6-dicarboxylate N-succinyltransferase | tetrahydrodipicolinate + H2O + Succinyl-CoA => CoA + N-Succinyl-L-2-amino-6-oxopimelate | cytosol | 2.3.1.117 | ERS76607.1 | -
2,3,4,5-Tetrahydrodipicolinate:NADP+ oxidoreductase | NADP + tetrahydrodipicolinate <=> NADPH + H+ + Dihydrodipicolinate | cytosol | 1.3.1.26 | ERS80423.1 | -

Subsystem: Lysine biosynthesis